Vitamin A metabolism in Helicobacter pylori Hp A 20
Subsystem of AGORA2 Helicobacter pylori Hp A 20, a genome-scale metabolic model of Helicobacter pylori Hp A 20, version 2.01. It holds 4 reactions and 5 genes.
Reactions are grouped by the subsystem they have in other AGORA2 strains.

1. Retinol Dehydrogenase (All-Trans) (RDH1), EC 1.1.1.1, 1.1.1.105
   NAD+ + All-trans-Retinol <-> H+ + NADH + All-trans-Retinal  (cytoplasm)
   Genes: AYS74_RS02870 or AYS74_RS00015

2. Retinol Isomerase (11-Cis) (RETI1), EC 5.2.1.7
   All-trans-Retinol <-> 11-cis-retinol  (cytoplasm)
   Genes: WP_000161069.1

3. Long-Chain-Alcohol O-Fatty-Acyltransferase (HMR_6671), EC 2.3.1.75, 2.3.1.76, 2.3.1.135
   Palmitoyl-CoA (n-C16:0CoA) + 11-cis-retinol <-> 11-Cis-Retinyl-Palmitate + CoA  (cytoplasm)
   Genes: AYS74_RS05390 or WP_001191462.1

4. Acyl-CoA:retinol O-acyltransferase (RTNLAT)
   Acyl coenzyme A + All-trans-Retinol <-> Retinyl Ester + CoA + H+  (cytoplasm)
   Genes: AYS74_RS05390 or WP_001191462.1